MetaCyc:1,4-dihydroxy-2-naphthoate biosynthesis II (plants) in Arabidopsis thaliana
Subsystem of Model Exported from COBRA Toolbox (emilpaulitz/PCM), a genome-scale metabolic model of Arabidopsis thaliana. It holds 6 reactions and 5 genes.

reaction | equation | compartment | EC | gene rule | PMID
4-(2-carboxyphenyl)-4-oxobutanoyl-CoA dehydratase (cyclizing) | 2-Succinylbenzoyl-CoA => H2O, water + 1,4-Dihydroxy-2-naphthoyl-CoA | chloroplast | 4.1.3.36 | GRMZM2G060156_T01.CDS or GRMZM2G060156_T02.CDS | -
1,4-dihydroxy-2-naphthoyl-CoA hydrolase | H2O, water + 1,4-Dihydroxy-2-naphthoyl-CoA <=> Coenzyme A + 4 H+, proton + 1,4-Dihydroxy-2-naphthoate | chloroplast | 3.1.2.28 | unknown gene | -
chorismate hydroxymutase | 2 H+, proton + Chorismate <=> Isochorismate | chloroplast | 5.4.4.2 | ICS2 [At1g18870] or EDS16 [At1g74710] | -
2-succinyl-5-enolpyruvyl-6-hydroxy-3-cyclohexene-1-carboxylate synthase | alpha-Ketoglutarate, 2-Oxoglutarate + 2 H+, proton + Isochorismate => CO2, carbon dioxide + 2-Succinyl-5-enolpyruvyl-6-hydroxy-3-cyclohexene-1-carboxylate | chloroplast | 2.2.1.9 | At1g68890/At1g68900 | -
2-succinyl-6-hydroxy-2,4-cyclohexadiene-1-carboxylate synthase | 2-Succinyl-5-enolpyruvyl-6-hydroxy-3-cyclohexene-1-carboxylate => Pyruvate + H+, proton + (1R,6R)-6-Hydroxy-2-succinylcyclohexa-2,4-diene-1-carboxylate | chloroplast | 4.2.99.20 | At1g68890/At1g68900 | -
(1R,6R)-6-hydroxy-2-succinylcyclohexa-2,4-diene-1-carboxylate hydrolyase (2-succinylbenzoate-forming) | (1R,6R)-6-Hydroxy-2-succinylcyclohexa-2,4-diene-1-carboxylate => H2O, water + 2-Succinylbenzoate | chloroplast | 4.2.1.113 | At1g68890/At1g68900 | -